AGORA2 Streptococcus agalactiae MRI Z1 217: Beta-alanine metabolism
Organism: Streptococcus agalactiae MRI Z1 217
5 reactions and 10 genes.

1. Aminobutyraldehyde Dehydrogenase, EC 1.2.1.-, 1.2.1.19, 1.2.1.3
   4-Aminobutanal + H2O + NAD+ → 4-Aminobutanoate + 2 H+ + NADH  (cytosol)
   Genes: WP_000542446.1 or SAG0165_RS23745

2. beta-Alanyl-CoA cmmonia-lyase
   beta-Alanyl-CoA ⇌ H+ + Ammonium + acryloyl-CoA(4-)  (cytosol)
   Genes: SAG0165_RS18925 or WP_000164579.1

3. beta-Alanyl-N(pai)-methyl-L-histidine hydrolase
   Anserine + H2O ⇌ 3-Methylhistidine + beta-alanine  (cytosol)
   Genes: SAG0165_RS19165

4. N-(D-1-carboxyethyl)-beta-alanine:NAD+ oxidoreductase(beta-alanine-forming)
   beta-Alanopine + H2O + NAD+ ⇌ beta-alanine + H+ + NADH + Pyruvate  (cytosol)
   Genes: QOR44_RS06445 [WP_000166043.1] or WP_000358403.1 or SAG0165_RS13130

5. N-Acetyl-beta-alanine amidohydrolase
   H2O + N-Acetyl-beta-alanine ⇌ Acetate + beta-alanine  (cytosol)
   Genes: nagA [WP_000170470.1] or SAG0165_RS15300